AGORA2 Escherichia coli 07798: Vitamin B6 metabolism
Organism: Escherichia coli 07798
15 reactions and 24 genes.

1. Erythrose 4-phosphate dehydrogenase, EC 1.2.1.72
   D-Erythrose 4-phosphate + H2O + NAD+ <=> 4-Phospho-D-erythronate + 2 H+ + NADH  (cytosol)
   Genes: 1005566.3.1949.peg

2. Erythronate 4-phosphate (4per) dehydrogenase, EC 1.1.1.290
   4-Phospho-D-erythronate + NAD+ <=> H+ + NADH + 2-Oxo-3-hydroxy-4-phosphobutanoate  (cytosol)
   Genes: 1005566.3.2831_3.peg or 1005566.3.3288_4.peg or 1005566.3.3374_4.peg or 1005566.3.4300_4.peg

3. O-Phospho-4-hydroxy-L-threonine:2-oxoglutarate aminotransferase, EC 2.6.1.52
   L-glutamate + 2-Oxo-3-hydroxy-4-phosphobutanoate <=> 2-Oxoglutarate + O-Phospho-4-hydroxy-L-threonine  (cytosol)
   Genes: 1005566.3.1164.peg

4. 4-Hydroxy-L-threonine synthase, EC 4.2.3.1
   H2O + O-Phospho-4-hydroxy-L-threonine => 4-Hydroxy-L-threonine + phosphate  (cytosol)
   Genes: BE42_RS22260 or WP_000781087.1

5. NAD-dependent threonine 4-phosphate dehydrogenase, EC 1.1.1.262
   NAD+ + O-Phospho-4-hydroxy-L-threonine <=> 2-Amino-3-oxo-4-phosphonooxybutyrate + H+ + NADH  (cytosol)
   Genes: 1005566.3.151_6.peg or 1005566.3.759_6.peg

6. 4-hydroxythreonine-4-phosphate dehydrogenase, EC 1.1.1.262
   2-Amino-3-oxo-4-phosphonooxybutyrate + H+ => 3-Amino-2-oxopropyl phosphate + CO2  (cytosol)
   Genes: WP_001059574.1 or BE42_RS19245 or WP_000241229.1 or BE42_RS22020

7. pyridoxine 5-phosphate synthase, EC 2.6.99.2
   3-Amino-2-oxopropyl phosphate + 1-deoxy-D-xylulose 5-phosphate => 2 H2O + H+ + Pyridoxine 5-phosphate + phosphate  (cytosol)
   Genes: 1005566.3.3054.peg

8. Pyridoxine 5-Phosphate Oxidase, EC 1.4.3.5
   O2 + Pyridoxine 5-phosphate => Hydrogen peroxide + Pyridoxal 5-phosphate  (cytosol)
   Genes: 1005566.3.2150.peg

9. Pyridoxal 5-Phosphate Phosphatase, EC 3.1.3.74
   H2O + Pyridoxal 5-phosphate => phosphate + Pyridoxal  (cytosol)
   Genes: 1005566.3.855_16.peg

10. Pyridoxal Kinase, EC 2.7.1.35
   ATP + Pyridoxal => ADP + H+ + Pyridoxal 5-phosphate  (cytosol)
   Genes: 1005566.3.2148_11.peg or 1005566.3.2920_11.peg

11. pyridoxine 5-phosphate oxidase (anaerboic, EC 1.4.3.5
   NAD+ + Pyridoxine 5-phosphate => H+ + NADH + Pyridoxal 5-phosphate  (cytosol)

12. 4-(phosphonooxy)threonine:NAD oxidoreductase
   NAD+ + O-Phospho-4-hydroxy-L-threonine <=> 3-Amino-2-oxopropyl phosphate + CO2 + NADH  (cytosol)
   Genes: BE42_RS22020 or WP_000241229.1 or BE42_RS19245 or WP_001059574.1

13. Pyridoxamine Kinase, EC 2.7.1.35
   ATP + Pyridoxamine => ADP + H+ + Pyridoxamine 5-phosphate  (cytosol)
   Genes: (BE42_RS09360 or BE42_RS13075) or (WP_000241659.1 or BE42_RS22265)

14. Pyridoxamine 5-Phosphate Oxidase, EC 1.4.3.5
   H2O + O2 + Pyridoxamine 5-phosphate => Hydrogen peroxide + Ammonium + Pyridoxal 5-phosphate  (cytosol)
   Genes: BE42_RS13065

15. Pyridoxine Kinase, EC 2.7.1.35
   ATP + Pyridoxine => ADP + H+ + Pyridoxine 5-phosphate  (cytosol)
   Genes: (BE42_RS09360 or BE42_RS13075) or (WP_000241659.1 or BE42_RS22265)